benzoyl-CoA biosynthesis in an organism or community that the file does not name
Subsystem of L_acidophilus_NCFM (cumbof/muODE), a genome-scale metabolic model of an organism or community that the file does not name. It holds 19 reactions and 1 gene.

reaction | equation | compartment | EC | gene rule | PMID
Succinyl-CoA:acetyl-CoA C-acyltransferase | CoA + 3-Oxoadipyl-CoA -> Acetyl-CoA + Succinyl-CoA | cytosol | 2.3.1.16, 2.3.1.9 | NC_006814_3_598 | -
acetyl-CoA:propanoyl-CoA 2-C-acetyltransferase | Acetyl-CoA + Propionyl-CoA <-> CoA + 2-Methylacetoacetyl-CoA | cytosol | 2.3.1.16, 2.3.1.9 | NC_006814_3_598 | -
butanoyl-CoA:acetyl-CoA C-butanoyltransferase | Acetyl-CoA + Butyryl-CoA <-> CoA + 3-Oxohexanoyl-CoA | cytosol | 2.3.1.16, 2.3.1.9 | NC_006814_3_598 | -
Octanoyl-CoA:acetyl-CoA C-acyltransferase | Acetyl-CoA + Octanoyl-CoA <-> CoA + 3-Oxodecanoyl-CoA | cytosol | 2.3.1.16, 2.3.1.9 | NC_006814_3_598 | -
myristoyl-CoA:acetylCoA C-myristoyltransferase | Acetyl-CoA + Myristoyl-CoA <-> CoA + 3-Oxopalmitoyl-CoA | cytosol | 2.3.1.16, 2.3.1.9 | NC_006814_3_598 | -
Decanoyl-CoA:acetyl-CoA C-acyltransferase | Acetyl-CoA + Decanoyl-CoA <-> CoA + 3-Oxododecanoyl-CoA | cytosol | 2.3.1.16, 2.3.1.9 | NC_006814_3_598 | -
Hexanoyl-CoA:acetyl-CoA C-acyltransferase | Acetyl-CoA + Hexanoyl-CoA <-> CoA + 3-Oxooctanoyl-CoA | cytosol | 2.3.1.16, 2.3.1.9 | NC_006814_3_598 | -
rxn03796 | CoA + Benzoyl acetyl-CoA <-> H+ + Acetyl-CoA + Benzoyl-CoA | cytosol | 2.3.1.16, 2.3.1.9 | NC_006814_3_598 | -
Acyl-CoA:acetyl-CoA C-acyltransferase | Acetyl-CoA + Acyl-CoA <-> CoA + 3-Oxoacyl-CoA | cytosol | 2.3.1.16, 2.3.1.9 | NC_006814_3_598 | -
Lauroyl-CoA:acetyl-CoA C-acyltransferase | Acetyl-CoA + Lauroyl-CoA <-> CoA + 3-Oxotetradecanoyl-CoA | cytosol | 2.3.1.16, 2.3.1.9 | NC_006814_3_598 | -
rxn07681 | Acetyl-CoA + OPC6-CoA <-> CoA + 3-Oxo-OPC8-CoA | cytosol | 2.3.1.16, 2.3.1.9 | NC_006814_3_598 | -
rxn07685 | Acetyl-CoA + OPC4-CoA <-> CoA + 3-Oxo-OPC6-CoA | cytosol | 2.3.1.16, 2.3.1.9 | NC_006814_3_598 | -
rxn07689 | Acetyl-CoA + (+)-7-Isojasmonic acid CoA <-> CoA + 3-Oxo-OPC4-CoA | cytosol | 2.3.1.16, 2.3.1.9 | NC_006814_3_598 | -
rxn07727 | Acetyl-CoA + (4Z,7Z,10Z,13Z,16Z,19Z)-Docosahexaenoyl-CoA <-> CoA + (6Z,9Z,12Z,15Z,18Z,21Z)-3-Oxotetracosahexa-6,9,12,15,18,21-enoyl-CoA | cytosol | 2.3.1.16, 2.3.1.9 | NC_006814_3_598 | -
rxn07743 | Acetyl-CoA + (4Z,7Z,10Z,13Z,16Z)-Docosapentaenoyl-CoA <-> CoA + (6Z,9Z,12Z,15Z,18Z)-3-Oxotetracosapenta-6,9,12,15,18-enoyl-CoA | cytosol | 2.3.1.16, 2.3.1.9 | NC_006814_3_598 | -
7-methyl-3-oxo-6-octenoyl-CoA:acetyl-CoA C-acyltransferase | CoA + 7-Methyl-3-oxo-6-octenoyl-CoA <-> Acetyl-CoA + 5-Methylhex-4-enoyl-CoA | cytosol | 2.3.1.16, 2.3.1.9 | NC_006814_3_598 | -
3-methylcrotonyl-CoA:acetyl-CoA C-acyltransferase | CoA + 5-Methyl-3-oxo-4-hexenoyl-CoA <-> H+ + Acetyl-CoA + Dimethylacryloyl-CoA | cytosol | 2.3.1.16, 2.3.1.9 | NC_006814_3_598 | -
acetyl-CoA C-acyltransferase, putative / 3-ketoacyl-CoA thiolase, putative | CoA + 3alpha,7alpha-Dihydroxy-5beta-24-oxocholestanoyl-CoA -> Propionyl-CoA + Chenodeoxyglycocholoyl-CoA | cytosol | 2.3.1.16, 2.3.1.9 | NC_006814_3_598 | -
3-ketoacyl-CoA thiolase | CoA + 3-Oxostearoyl-CoA -> H+ + Acetyl-CoA + Palmitoyl-CoA | cytosol | 2.3.1.16, 2.3.1.9 | NC_006814_3_598 | -